One subsystem of Gut microbiome atlas model msp_0344, a genome-scale metabolic model of [Anaerotruncus] sp. CAG:390 (metagenomic species pangenome msp_0344): 12 reactions.
The model file names no subsystems; reactions are grouped by the subsystem or pathway that their identifiers have in BiGG, VMH, KEGG or MetaCyc, so a group may be only a fragment of its pathway.

1. 2-Hydroxybutane-1,2,4-tricarboxylate 2-oxoglutarate-lyase, EC 2.3.3.14, 4.1.3.21
   H2O + Acetyl-CoA + 2-Oxoglutarate => CoA + H+ + Homocitrate  (cytosol)

2. L-2-Aminoadipate:2-oxoglutarate aminotransferase, EC 2.6.1.39
   2-Oxoglutarate + L-2-Aminoadipate <=> L-Glutamate + 2-Oxoadipate  (cytosol)

3. Acetyl-L,L-diaminopimelate aminotransferase, EC 2.6.1.-
   2-Oxoglutarate + N-acetyl-LL-2,6-diaminopimelate <=> L-Glutamate + L-2-Acetamido-6-oxopimelate  (cytosol)

4. N-Succinyl-L-2,6-diaminoheptanedioate:2-ocoglytarate, EC 2.6.1.17
   2-Oxoglutarate + N-Succinyl-L-2,6-diaminopimelate <=> L-Glutamate + N-Succinyl-L-2-amino-6-oxopimelate  (cytosol)

5. Acetyl-CoA:L-2,3,4,5-tetrahydrodipicolinate N2-acetyltransferase, EC 2.3.1.89
   H2O + Acetyl-CoA + tetrahydrodipicolinate <=> CoA + L-2-Acetamido-6-oxopimelate  (cytosol)

6. N6-Acetyl-LL-2,6-diaminoheptanedioate amidohydrolase, EC 3.5.1.47
   H2O + N-acetyl-LL-2,6-diaminopimelate => Acetate + LL-2,6-Diaminopimelate  (cytosol)

7. LL-2,6-Diaminoheptanedioate 2-epimerase, EC 5.1.1.7
   LL-2,6-Diaminopimelate <=> meso-2,6-Diaminopimelate  (cytosol)

8. meso-2,6-Diaminoheptanedioate carboxy-lyase, EC 4.1.1.20
   H+ + meso-2,6-Diaminopimelate => CO2 + L-Lysine  (cytosol)

9. UDP-N-acetylmuramoyl-L-alanyl-D-glutamate:meso-2,6-, EC 6.3.2.13
   ATP + meso-2,6-Diaminopimelate + UDP-N-acetylmuramoyl-L-alanyl-D-glutamate => ADP + Phosphate + H+ + UDP-N-acetylmuramoyl-L-alanyl-D-gamma-glutamyl-meso-2-6-diaminopimelate  (cytosol)

10. UDP-N-acetylmuramoyl-L-alanyl-D-glutamyl-meso-2,6-, EC 6.3.2.10, 6.3.2.15
   ATP + Ala-Ala + UDP-N-acetylmuramoyl-L-alanyl-D-gamma-glutamyl-meso-2-6-diaminopimelate => ADP + Phosphate + H+ + UDP-N-acetylmuramoyl-L-alanyl-D-glutamyl-6-carboxy-L-lysyl-D-alanyl- D-alanine  (cytosol)

11. LL-2,6-diaminoheptanedioate:2-oxoglutarate aminotransferase, EC 2.6.1.83
   2-Oxoglutarate + LL-2,6-Diaminopimelate => H2O + L-Glutamate + H+ + tetrahydrodipicolinate  (cytosol)

12. 2,3,4,5-Tetrahydrodipicolinate:NADP+ oxidoreductase, EC 1.3.1.26
   NADP + tetrahydrodipicolinate <=> NADPH + H+ + Dihydrodipicolinate  (cytosol)

Subsystem: Lysine biosynthesis